Intracellular source/sink in Klebsiella pneumoniae strain KP9723
Subsystem of iYL1228 strain model KP9723, a genome-scale metabolic model of Klebsiella pneumoniae strain KP9723. It holds 2 reactions.

Boundary reactions, cytosol, both ways: DNA; DNA 5-methylcytosine.